One subsystem of lane122s000600_bin.5.s (franciscozorrilla/soil_auxo), a genome-scale metabolic model of an organism or community that the file does not name: 6 reactions and 4 genes.
The model file names no subsystems; reactions are grouped by the subsystem or pathway that their identifiers have in BiGG, VMH, KEGG or MetaCyc, so a group may be only a fragment of its pathway.

reaction | equation | compartment | EC | gene rule | PMID
Acetate kinase | Acetate + ATP ⇌ Acetyl phosphate + ADP | cytosol | 2.7.2.1, 2.7.2.15 | NODE_1076_length_1087_cov_1_012871_1 | -
Acetyl-CoA synthetase | Acetate + ATP + CoA → Acetyl-CoA + AMP + Diphosphate | cytosol | 6.2.1.1 | NODE_10_length_5004_cov_1_961031_2 | -
Succinyl-CoA:acetate CoA transferase | Acetate + Succinyl-CoA ⇌ Acetyl-CoA + Succinate | cytosol | 2.8.3.18 | NODE_447_length_2075_cov_1_684685_3 | -
Alcohol dehydrogenase (L-lactaldehyde) | L-Lactaldehyde + NAD+ ⇌ H+ + Methylglyoxal + NADH | cytosol | 1.1.1.21, 1.1.1.6, 1.1.1.78 | - | -
Lactate racemase | L-Lactate ⇌ D-Lactate | cytosol | 5.1.2.1 | - | -
Sodium transport out via ABC system | ATP [cytosol] + H2O [cytosol] + Sodium [cytosol] → ADP [cytosol] + H+ [cytosol] + Sodium [extracellular space] + Phosphate [cytosol] | several | 3.6.3.15, 3.6.3.7 | NODE_967_length_1486_cov_1_775727_2 | -

Genes: NODE_1076_length_1087_cov_1_012871_1, NODE_10_length_5004_cov_1_961031_2, NODE_967_length_1486_cov_1_775727_2, NODE_447_length_2075_cov_1_684685_3

Subsystem: Pyruvate metabolism